# Pyrimidine metabolism - Stenotrophomonas sp. LM091
KEGG pathway slm00240
Organism: Stenotrophomonas sp. LM091 (Prokaryotes > Bacteria > other Gammaproteobacteria > Stenotrophomonas)
Derived from the reference map by orthology, which does not show that the pathway is active here.
Class: Metabolism > Nucleotide metabolism

[Pyrimidine deoxyribonucleotide biosynthesis, UDP => dTTP (module M00938, complete in this genome)]
Step 1: UDP => dUDP. dUDP + Thioredoxin disulfide + H2O <=> Thioredoxin + UDP (R02018, EC 1.17.4.1). Catalysed by ribonucleoside-diphosphate reductase alpha chain: BIZ42_00705, BIZ42_10465; ribonucleoside-diphosphate reductase beta chain: BIZ42_00710, BIZ42_10470.
Step 2: dUDP <=> dUTP. ATP + dUDP <=> ADP + dUTP (R02331, EC 2.7.4.6). Catalysed by nucleoside-diphosphate kinase: BIZ42_17640.
Step 3: dUTP => dUMP. dUTP + H2O <=> dUMP + Diphosphate (R02100, EC 3.6.1.23). Catalysed by dUTP diphosphatase: BIZ42_10990.
Step 4: dUMP => dTMP. dUMP + 5,10-Methylenetetrahydrofolate <=> Dihydrofolate + dTMP (R02101, EC 2.1.1.45). Catalysed by thymidylate synthase: BIZ42_12630.
Step 5: dTMP => dTDP. ATP + dTMP <=> ADP + dTDP (R02094, EC 2.7.4.9). Catalysed by dTMP kinase: BIZ42_13840.
Step 6: dTDP <=> dTTP. ATP + dTDP <=> ADP + dTTP (R02093, EC 2.7.4.6). Catalysed by nucleoside-diphosphate kinase: BIZ42_17640.

[Pyrimidine ribonucleotide biosynthesis, UMP => UDP/UTP,CDP/CTP (module M00052, complete in this genome)]
Step 1: UMP <=> UDP. ATP + UMP <=> ADP + UDP (R00158, EC 2.7.4.22). Catalysed by uridylate kinase: BIZ42_15415.
Step 2: UDP <=> UTP. ATP + UDP <=> ADP + UTP (R00156, EC 2.7.4.6). Catalysed by nucleoside-diphosphate kinase: BIZ42_17640.
Step 3: UTP => CTP. ATP + UTP + Ammonia <=> ADP + Orthophosphate + CTP (R00571, EC 6.3.4.2). Catalysed by CTP synthase: BIZ42_16535. Alternatively: ATP + UTP + L-Glutamine + H2O <=> ADP + Orthophosphate + CTP + L-Glutamate (R00573, EC 6.3.4.2). Catalysed by CTP synthase: BIZ42_16535.
Step 4: CTP <=> CDP. ATP + CDP <=> ADP + CTP (R00570, EC 2.7.4.6). Catalysed by nucleoside-diphosphate kinase: BIZ42_17640.

[Deoxyribonucleotide biosynthesis, ADP/GDP/CDP/UDP => dATP/dGTP/dCTP/dUTP (module M00053, complete in this genome)]
Step 1: ADP => dADP. dADP + Thioredoxin disulfide + H2O <=> Thioredoxin + ADP (R02017, EC 1.17.4.1). Catalysed by ribonucleoside-diphosphate reductase alpha chain: BIZ42_00705, BIZ42_10465; ribonucleoside-diphosphate reductase beta chain: BIZ42_00710, BIZ42_10470.
Step 2: dADP => dATP. ATP + dADP <=> ADP + dATP (R01137, EC 2.7.4.6). Catalysed by nucleoside-diphosphate kinase: BIZ42_17640.
Step 3: New starting compound: GDP => dGDP. dGDP + Thioredoxin disulfide + H2O <=> GDP + Thioredoxin (R02019, EC 1.17.4.1). Catalysed by ribonucleoside-diphosphate reductase alpha chain: BIZ42_00705, BIZ42_10465; ribonucleoside-diphosphate reductase beta chain: BIZ42_00710, BIZ42_10470.
Step 4: dGDP => dGTP. ATP + dGDP <=> ADP + dGTP (R01857, EC 2.7.4.6). Catalysed by nucleoside-diphosphate kinase: BIZ42_17640.
Step 5: New starting compound: CDP => dCDP. dCDP + Thioredoxin disulfide + H2O <=> Thioredoxin + CDP (R02024, EC 1.17.4.1). Catalysed by ribonucleoside-diphosphate reductase alpha chain: BIZ42_00705, BIZ42_10465; ribonucleoside-diphosphate reductase beta chain: BIZ42_00710, BIZ42_10470.
Step 6: dCDP <=> dCTP. ATP + dCDP <=> ADP + dCTP (R02326, EC 2.7.4.6). Catalysed by nucleoside-diphosphate kinase: BIZ42_17640.
Step 7: New starting compound: UDP => dUDP. Reaction R02018 (BIZ42_00705, BIZ42_10465, BIZ42_00710, BIZ42_10470), as in step 1 of module M00938.
Step 8: dUDP <=> dUTP. Reaction R02331 (BIZ42_17640), as in step 2 of module M00938.

[De novo pyrimidine biosynthesis, glutamine (+ PRPP) => UMP (module M00051, partly present)]
Step 1: L-Glutamine => Carbamoyl phosphate. 2 ATP + L-Glutamine + HCO3- + H2O <=> 2 ADP + Orthophosphate + L-Glutamate + Carbamoyl phosphate (R00575, EC 6.3.5.5). Catalysed by carbamoyl-phosphate synthase large subunit: BIZ42_18295; carbamoyl-phosphate synthase small subunit: BIZ42_18285.
Step 2: Carbamoyl phosphate => N-Carbamoyl-L-aspartate. Carbamoyl phosphate + L-Aspartate <=> Orthophosphate + N-Carbamoyl-L-aspartate (R01397, EC 2.1.3.2). Catalysed by aspartate carbamoyltransferase catalytic subunit: BIZ42_14055.
Step 3: N-Carbamoyl-L-aspartate <=> (S)-Dihydroorotate. (S)-Dihydroorotate + H2O <=> N-Carbamoyl-L-aspartate (R01993, EC 3.5.2.3). Catalysed by dihydroorotase: BIZ42_03325.
Step 4: (S)-Dihydroorotate <=> Orotate. (S)-Dihydroorotate + Quinone <=> Orotate + Hydroquinone (R01868, EC 1.3.5.2). Catalysed by dihydroorotate dehydrogenase: BIZ42_17850.
Step 5: Orotate + 5-Phospho-alpha-D-ribose 1-diphosphate <=> Orotidine 5'-phosphate. Orotidine 5'-phosphate + Diphosphate <=> Orotate + 5-Phospho-alpha-D-ribose 1-diphosphate (R01870, EC 2.4.2.10). Catalysed by orotate phosphoribosyltransferase: BIZ42_11035.
Step 6: Orotidine 5'-phosphate => UMP. Orotidine 5'-phosphate <=> UMP + CO2 (R00965, EC 4.1.1.23). Catalysed by orotidine-5'-phosphate decarboxylase: BIZ42_09885.

[Further reactions]
3-Oxopropanoate => 3-Hydroxypropanoate. 3-Hydroxypropanoate + NADP+ <=> 3-Oxopropanoate + NADPH + H+ (R09289, EC 1.1.1.-). Catalysed by 3-hydroxypropanoate dehydrogenase: BIZ42_11385.
Uracil => UMP. UMP + Diphosphate <=> Uracil + 5-Phospho-alpha-D-ribose 1-diphosphate (R00966, EC 2.4.2.9). Catalysed by uracil phosphoribosyltransferase: BIZ42_17070.
UMP => Uridine. UMP + H2O <=> Uridine + Orthophosphate (R00963, EC 3.1.3.5). Catalysed by 5'-nucleotidase: BIZ42_02620; 5'/3'-nucleotidase: BIZ42_16580.
UMP => Uracil. UMP + H2O <=> Uracil + D-Ribose 5-phosphate (R12955, EC 3.2.2.10). Catalysed by pyrimidine/purine-5'-nucleotide nucleosidase: BIZ42_15970.
dUMP => dUDP. ATP + dUMP <=> ADP + dUDP (R02098, EC 2.7.4.9). Catalysed by dTMP kinase: BIZ42_13840.
dUMP => Deoxyuridine. dUMP + H2O <=> Deoxyuridine + Orthophosphate (R02102, EC 3.1.3.5). Catalysed by 5'-nucleotidase: BIZ42_02620; 5'/3'-nucleotidase: BIZ42_16580.
Deoxyuridine => dUMP. ATP + Deoxyuridine <=> ADP + dUMP (R02099, EC 2.7.1.21). Catalysed by thymidine kinase: BIZ42_09855.
dTMP => Thymidine. dTMP + H2O <=> Thymidine + Orthophosphate (R01569, EC 3.1.3.5). Catalysed by 5'-nucleotidase: BIZ42_02620; 5'/3'-nucleotidase: BIZ42_16580.
Thymidine => dTMP. ATP + Thymidine <=> ADP + dTMP (R01567, EC 2.7.1.21). Catalysed by thymidine kinase: BIZ42_09855.
dTMP => Thymine. dTMP + H2O <=> Thymine + 2-Deoxy-D-ribose 1-phosphate (R12956, EC 3.2.2.10). Catalysed by pyrimidine/purine-5'-nucleotide nucleosidase: BIZ42_15970.
dTTP => dTMP. dTTP + H2O <=> dTMP + Diphosphate (R11323, EC 3.6.1.9, 3.6.1.-). Catalysed by nucleoside triphosphate diphosphatase: BIZ42_05005; nucleoside triphosphate pyrophosphatase: BIZ42_04130.
UTP => UMP. UTP + H2O <=> UMP + Diphosphate (R00662, EC 3.6.1.9, 3.6.1.-). Catalysed by nucleoside triphosphate diphosphatase: BIZ42_05005; nucleoside triphosphate pyrophosphatase: BIZ42_04130; UTP pyrophosphatase: BIZ42_04345.
CTP => CMP. CTP + H2O <=> CMP + Diphosphate (R00515, EC 3.6.1.9, 3.6.1.-). Catalysed by nucleoside triphosphate diphosphatase: BIZ42_05005; nucleoside triphosphate pyrophosphatase: BIZ42_04130.
CMP => Cytosine. CMP + H2O <=> Cytosine + D-Ribose 5-phosphate (R00510, EC 3.2.2.10). Catalysed by pyrimidine/purine-5'-nucleotide nucleosidase: BIZ42_15970.
Cytosine => Uracil. Cytosine + H2O <=> Uracil + Ammonia (R00974, EC 3.5.4.1). Catalysed by cytosine/creatinine deaminase: BIZ42_06900.
CMP => Cytidine. CMP + H2O <=> Cytidine + Orthophosphate (R00511, EC 3.1.3.5). Catalysed by 5'-nucleotidase: BIZ42_02620; 5'/3'-nucleotidase: BIZ42_16580.
CMP <=> CDP. ATP + CMP <=> ADP + CDP (R00512, EC 2.7.4.25). Catalysed by CMP/dCMP kinase: BIZ42_17585.
dCMP => Deoxycytidine. dCMP + H2O <=> Deoxycytidine + Orthophosphate (R01664, EC 3.1.3.5). Catalysed by 5'-nucleotidase: BIZ42_02620; 5'/3'-nucleotidase: BIZ42_16580.
dCMP <=> dCDP. ATP + dCMP <=> ADP + dCDP (R01665, EC 2.7.4.25). Catalysed by CMP/dCMP kinase: BIZ42_17585.
2'-Deoxy-5-hydroxymethylcytidine-5'-diphosphate => 2'-Deoxy-5-hydroxymethylcytidine-5'-triphosphate. 2'-Deoxy-5-hydroxymethylcytidine-5'-diphosphate + ATP <=> 2'-Deoxy-5-hydroxymethylcytidine-5'-triphosphate + ADP (R00139, EC 2.7.4.6). Catalysed by nucleoside-diphosphate kinase: BIZ42_17640.
dCTP => dUTP. dCTP + H2O <=> dUTP + Ammonia (R02325, EC 3.5.4.13). Catalysed by dCTP deaminase: BIZ42_03955.
5-Methylcytosine => Thymine. 5-Methylcytosine + H2O <=> Thymine + Ammonia (R01411, EC 3.5.4.1). Catalysed by cytosine/creatinine deaminase: BIZ42_06900.
3'-UMP => Uridine. 3'-UMP + H2O <=> Uridine + Orthophosphate (R01877, EC 3.1.3.6). Catalysed by 5'/3'-nucleotidase: BIZ42_16580.
3'-CMP => Cytidine. 3'-CMP + H2O <=> Cytidine + Orthophosphate (R02370, EC 3.1.3.6). Catalysed by 5'/3'-nucleotidase: BIZ42_16580.

[Modules complete in this genome]
Pyrimidine ribonucleotide biosynthesis, UMP => UDP/UTP,CDP/CTP (M00052)
Deoxyribonucleotide biosynthesis, ADP/GDP/CDP/UDP => dATP/dGTP/dCTP/dUTP (M00053)
Pyrimidine deoxyribonucleotide biosynthesis, UDP => dTTP (M00938)
